Peptidoglycan biosynthesis - Elizabethkingia sp. JS20170427COW
KEGG pathway elt00550
Organism: Elizabethkingia sp. JS20170427COW (Prokaryotes > Bacteria > Bacteroidota > Elizabethkingia)
Genes are placed on KEGG's reference pathway by orthology. The organism may not use every step.
Class: Metabolism > Glycan biosynthesis and metabolism

Peptidoglycan is a macromolecule made of long aminosugar strands cross-linked by short peptides. It forms the cell wall in bacteria surrounding the cytoplasmic membrane. The glycan strands are typically comprised of repeating N-acetylglucosamine (GlcNAc) and N-acetylmuramic acid (MurNAc) disaccharides. Each MurNAc is linked to a peptide of three to five amino acid residues. Disaccharide subunits are first assembled on the cytoplasmic side of the bacterial membrane on a polyisoprenoid anchor (lipid I and II). Polymerization of disaccharide subunits by transglycosylases and cross-linking of glycan strands by transpeptidases occur on the other side of the membrane. Bacterial cell wall biosynthesis inhibitors form a major class of antibiotics.

Reactions:
* UDP-N-acetyl-alpha-D-glucosamine => UDP-N-acetyl-3-(1-carboxyvinyl)-D-glucosamine. Phosphoenolpyruvate + UDP-N-acetyl-alpha-D-glucosamine <=> UDP-N-acetyl-3-(1-carboxyvinyl)-D-glucosamine + Orthophosphate (R00660, EC 2.5.1.7). Catalysed by UDP-N-acetylglucosamine 1-carboxyvinyltransferase: murA (FGE20_02780).
* UDP-N-acetyl-3-(1-carboxyvinyl)-D-glucosamine => UDP-N-acetylmuramate. UDP-N-acetylmuramate + NAD+ <=> UDP-N-acetyl-3-(1-carboxyvinyl)-D-glucosamine + NADH + H+ (R03191, EC 1.3.1.98). Catalysed by UDP-N-acetylmuramate dehydrogenase: murB (FGE20_02790).
* UDP-N-acetylmuramate => UDP-N-acetylmuramoyl-L-alanine. ATP + UDP-N-acetylmuramate + L-Alanine <=> ADP + Orthophosphate + UDP-N-acetylmuramoyl-L-alanine (R03193, EC 6.3.2.8). Catalysed by UDP-N-acetylmuramate--alanine ligase: FGE20_04630.
* UDP-N-acetylmuramoyl-L-alanine => UDP-N-acetylmuramoyl-L-alanyl-D-glutamate. ATP + UDP-N-acetylmuramoyl-L-alanine + D-Glutamate <=> ADP + Orthophosphate + UDP-N-acetylmuramoyl-L-alanyl-D-glutamate (R02783, EC 6.3.2.9). Catalysed by UDP-N-acetylmuramoylalanine--D-glutamate ligase: murD (FGE20_04645).
* UDP-N-acetylmuramoyl-L-alanyl-gamma-D-glutamyl-L-lysine + D-Alanyl-D-alanine => UDPMurNAc(oyl-L-Ala-D-gamma-Glu-L-Lys-D-Ala-D-Ala). ATP + UDP-N-acetylmuramoyl-L-alanyl-gamma-D-glutamyl-L-lysine + D-Alanyl-D-alanine <=> ADP + Orthophosphate + UDPMurNAc(oyl-L-Ala-D-gamma-Glu-L-Lys-D-Ala-D-Ala) (R04573, EC 6.3.2.10). Catalysed by Alr-MurF fusion protein: FGE20_04945; UDP-N-acetylmuramoyl-tripeptide--D-alanyl-D-alanine ligase: murF (FGE20_09045).
* UDPMurNAc(oyl-L-Ala-D-gamma-Glu-L-Lys-D-Ala-D-Ala) + di-trans,poly-cis-Undecaprenyl phosphate => MurAc(oyl-L-Ala-D-gamma-Glu-L-Lys-D-Ala-D-Ala)-diphospho-undecaprenol. UDPMurNAc(oyl-L-Ala-D-gamma-Glu-L-Lys-D-Ala-D-Ala) + di-trans,poly-cis-Undecaprenyl phosphate <=> UMP + MurAc(oyl-L-Ala-D-gamma-Glu-L-Lys-D-Ala-D-Ala)-diphospho-undecaprenol (R05629, EC 2.7.8.13). Catalysed by phospho-N-acetylmuramoyl-pentapeptide-transferase: FGE20_04650.
* MurAc(oyl-L-Ala-D-gamma-Glu-L-Lys-D-Ala-D-Ala)-diphospho-undecaprenol => Undecaprenyl-diphospho-N-acetylmuramoyl-(N-acetylglucosamine)-L-alanyl-gamma-D-glutamyl-L-lysyl-D-alanyl-D-alanine. MurAc(oyl-L-Ala-D-gamma-Glu-L-Lys-D-Ala-D-Ala)-diphospho-undecaprenol + UDP-N-acetyl-alpha-D-glucosamine <=> Undecaprenyl-diphospho-N-acetylmuramoyl-(N-acetylglucosamine)-L-alanyl-gamma-D-glutamyl-L-lysyl-D-alanyl-D-alanine + UDP (R05662, EC 2.4.1.227). Catalysed by UDP-N-acetylglucosamine--N-acetylmuramyl-(pentapeptide) pyrophosphoryl-undecaprenol N-acetylglucosamine transferase: murG (FGE20_04635).
* UDP-N-acetylmuramoyl-L-alanyl-D-glutamate => UDP-N-acetylmuramoyl-L-alanyl-gamma-D-glutamyl-meso-2,6-diaminopimelate. ATP + UDP-N-acetylmuramoyl-L-alanyl-D-glutamate + meso-2,6-Diaminoheptanedioate <=> ADP + Orthophosphate + UDP-N-acetylmuramoyl-L-alanyl-gamma-D-glutamyl-meso-2,6-diaminopimelate (R02788, EC 6.3.2.13). Catalysed by UDP-N-acetylmuramoyl-L-alanyl-D-glutamate--2,6-diaminopimelate ligase: FGE20_04655.
* UDP-N-acetylmuramoyl-L-alanyl-gamma-D-glutamyl-meso-2,6-diaminopimelate + D-Alanyl-D-alanine => UDP-N-acetylmuramoyl-L-alanyl-D-glutamyl-6-carboxy-L-lysyl-D-alanyl-D-alanine. ATP + UDP-N-acetylmuramoyl-L-alanyl-gamma-D-glutamyl-meso-2,6-diaminopimelate + D-Alanyl-D-alanine <=> ADP + Orthophosphate + UDP-N-acetylmuramoyl-L-alanyl-D-glutamyl-6-carboxy-L-lysyl-D-alanyl-D-alanine (R04617, EC 6.3.2.10). Catalysed by Alr-MurF fusion protein: FGE20_04945; UDP-N-acetylmuramoyl-tripeptide--D-alanyl-D-alanine ligase: murF.
* UDP-N-acetylmuramoyl-L-alanyl-D-glutamyl-6-carboxy-L-lysyl-D-alanyl-D-alanine + di-trans,poly-cis-Undecaprenyl phosphate => Undecaprenyl-diphospho-N-acetylmuramoyl-L-alanyl-D-glutamyl-meso-2,6-diaminopimeloyl-D-alanyl-D-alanine. UDP-N-acetylmuramoyl-L-alanyl-D-glutamyl-6-carboxy-L-lysyl-D-alanyl-D-alanine + di-trans,poly-cis-Undecaprenyl phosphate <=> UMP + Undecaprenyl-diphospho-N-acetylmuramoyl-L-alanyl-D-glutamyl-meso-2,6-diaminopimeloyl-D-alanyl-D-alanine (R05630, EC 2.7.8.13). Catalysed by phospho-N-acetylmuramoyl-pentapeptide-transferase: FGE20_04650.
* Undecaprenyl-diphospho-N-acetylmuramoyl-L-alanyl-D-glutamyl-meso-2,6-diaminopimeloyl-D-alanyl-D-alanine => Undecaprenyl-diphospho-N-acetylmuramoyl-(N-acetylglucosamine)-L-alanyl-D-glutamyl-meso-2,6-diaminopimeloyl-D-alanyl-D-alanine. Undecaprenyl-diphospho-N-acetylmuramoyl-L-alanyl-D-glutamyl-meso-2,6-diaminopimeloyl-D-alanyl-D-alanine + UDP-N-acetyl-alpha-D-glucosamine <=> Undecaprenyl-diphospho-N-acetylmuramoyl-(N-acetylglucosamine)-L-alanyl-D-glutamyl-meso-2,6-diaminopimeloyl-D-alanyl-D-alanine + UDP (R05032, EC 2.4.1.227). Catalysed by UDP-N-acetylglucosamine--N-acetylmuramyl-(pentapeptide) pyrophosphoryl-undecaprenol N-acetylglucosamine transferase: murG.
* UDP-N-acetyl-3-(1-carboxyvinyl)-D-glucosamine => UDP-N-acetylmuramate. UDP-N-acetylmuramate + NADP+ <=> UDP-N-acetyl-3-(1-carboxyvinyl)-D-glucosamine + NADPH + H+ (R03192, EC 1.3.1.98). Catalysed by UDP-N-acetylmuramate dehydrogenase: murB.
* D-Alanine <=> D-Alanyl-D-alanine. ATP + 2 D-Alanine <=> ADP + Orthophosphate + D-Alanyl-D-alanine (R01150, EC 6.3.2.4). Catalysed by D-alanine-D-alanine ligase: FGE20_03085.
* trans,trans-Farnesyl diphosphate => di-trans,poly-cis-Undecaprenyl diphosphate. trans,trans-Farnesyl diphosphate + 8 Isopentenyl diphosphate <=> di-trans,poly-cis-Undecaprenyl diphosphate + 8 Diphosphate (R06447, EC 2.5.1.31). Catalysed by undecaprenyl diphosphate synthase: FGE20_05940.
* di-trans,poly-cis-Undecaprenyl diphosphate => di-trans,poly-cis-Undecaprenyl phosphate. di-trans,poly-cis-Undecaprenyl diphosphate + H2O <=> di-trans,poly-cis-Undecaprenyl phosphate + Orthophosphate (R05627, EC 3.6.1.27). Catalysed by undecaprenyl-diphosphatase: FGE20_00425.

Other genes on the map:
* mtgA (FGE20_08900): monofunctional biosynthetic peptidoglycan transglycosylase [K03814; EC 2.4.99.28]
* FGE20_04875: peptidoglycan glycosyltransferase [K05366; EC 2.4.99.28, 3.4.16.4]
* FGE20_04545: peptidoglycan glycosyltransferase [K05515; EC 3.4.16.4]
* FGE20_04660: PASTA domain-containing protein [K03587; EC 3.4.16.4]
* dacB (FGE20_00055): D-alanyl-D-alanine carboxypeptidase/D-alanyl-D-alanine-endopeptidase [K07259; EC 3.4.16.4, 3.4.21.-]
* dacB (FGE20_00390): D-alanyl-D-alanine carboxypeptidase/D-alanyl-D-alanine-endopeptidase [K07259; EC 3.4.16.4, 3.4.21.-]
